Leptothrix_0 (cgj-tang/MAMBO_MCMC_run): Galactose metabolism
Organism: an organism or community that the file does not name
9 reactions and 11 genes.
The model file names no subsystems; reactions are grouped by the subsystem or pathway that their identifiers have in BiGG, VMH, KEGG or MetaCyc, so a group may be only a fragment of its pathway.

reaction | equation | compartment | EC | gene rule | PMID
rxn02314_c0: ATP:D-tagatose-6-phosphate 1-phosphotransferase | ATP + D-Tagatose 6-phosphate <=> ADP + D-Tagatose 1,6-biphosphate | cytosol_0 | 2.7.1.11, 2.7.1.144, 2.7.1.56 | kb|g.1257.peg.3719 | -
rxn00214_c0: UDPglucose 4-epimerase | UDP-glucose <=> UDP-galactose | cytosol_0 | 5.1.3.2 | (kb|g.1257.peg.2854) or (kb|g.1257.peg.3096) or (kb|g.1257.peg.514) or (kb|g.1257.peg.799) or (kb|g.1257.peg.2739) | -
rxn00355_c0: UTP:alpha-D-hexose-1-phosphate uridylyltransferase | UTP + D-Galactose 1-phosphate <=> PPi + UDP-galactose | cytosol_0 | 2.7.7.10 | kb|g.1257.peg.2673 | -
rxn03838_c0: rxn03838 | H2O + Manninotriose => Galactose + Melibiose | cytosol_0 | 3.2.1.22 | (kb|g.1257.peg.2706) or (kb|g.1257.peg.2963) | -
rxn00808_c0: ATP:D-galactose 1-phosphotransferase | ATP + Galactose <=> ADP + D-Galactose 1-phosphate | cytosol_0 | 2.7.1.6 | kb|g.1257.peg.2315 | -
rxn00817_c0: alpha-D-Glucoside glucohydrolase | H2O + Melibiose <=> D-Glucose + Galactose | cytosol_0 | 3.2.1.22 | (kb|g.1257.peg.2706) or (kb|g.1257.peg.2963) | -
rxn00575_c0: alpha-D-Glucoside glucohydrolase | H2O + Sucrose <=> D-Glucose + D-Fructose | cytosol_0 | 3.2.1.10, 3.2.1.20, 3.2.1.48 | kb|g.1257.peg.2785 | -
rxn02596_c0: a-galactosidase (stachyose) | H2O + Stachyose => Galactose + Melitose | cytosol_0 | 3.2.1.22 | (kb|g.1257.peg.2706) or (kb|g.1257.peg.2963) | -
rxn00818_c0: Raffinose galactohydrolase | H2O + Melitose => Sucrose + Galactose | cytosol_0 | 3.2.1.22 | (kb|g.1257.peg.2706) or (kb|g.1257.peg.2963) | -

Genes: kb|g.1257.peg.2673, kb|g.1257.peg.2315, kb|g.1257.peg.3719, kb|g.1257.peg.2706, kb|g.1257.peg.2963, kb|g.1257.peg.2785, kb|g.1257.peg.2854, kb|g.1257.peg.3096, kb|g.1257.peg.514, kb|g.1257.peg.799, kb|g.1257.peg.2739